AGORA 1.03 Clostridium symbiosum WAL-14673: Fatty acid synthesis
Organism: Clostridium symbiosum WAL-14673
110 reactions and 18 genes.

- H+ + Malonyl-[acyl-carrier protein] + Octanoyl-ACP (n-C8:0ACP) => 3-Oxodecanoyl-[acyl-carrier protein] + acyl carrier protein + CO2 in the cytosol. 3-oxoacyl-[acyl-carrier-protein] synthase (n-C10:0) (EC 2.3.1.86), encoded by 742741.3.peg.636 and 742741.3.peg.641.
- 3-Oxodecanoyl-[acyl-carrier protein] + H+ + NADPH <=> (R)-3-Hydroxydecanoyl-[acyl-carrier protein] + NADP+ in the cytosol. 3-oxoacyl-[acyl-carrier-protein] reductase (n-C10:0) (EC 1.1.1.100, 2.3.1.-, 2.3.1.85), encoded by 742741.3.peg.1871 or 742741.3.peg.2206 or 742741.3.peg.224 or (742741.3.peg.2452 and 742741.3.peg.640) or 742741.3.peg.4539.
- (R)-3-Hydroxydecanoyl-[acyl-carrier protein] => H2O + trans-Dec-2-enoyl-[acyl-carrier protein] in the cytosol. 3-hydroxyacyl-[acyl-carrier-protein] dehydratase (n-C10:0) (EC 2.3.1.-, 2.3.1.85, 2.3.1.86), encoded by 742741.3.peg.643.
- acyl carrier protein + ATP + laurate => AMP + Dodecanoyl-ACP (n-C12:0ACP) + Diphosphate in the cytosol. acyl-[acyl-carrier-protein] synthetase  (n-C12:0) (EC 6.2.1.), no gene assigned.
- Dodecanoyl-ACP (n-C12:0ACP) + H+ + Malonyl-[acyl-carrier protein] => 3-Oxotetradecanoyl-[acyl-carrier protein] + acyl carrier protein + CO2 in the cytosol. 3-oxoacyl-[acyl-carrier-protein] synthase (n-C14:0) (EC 2.3.1.86), encoded by 742741.3.peg.636 and 742741.3.peg.641.
- 3-Oxotetradecanoyl-[acyl-carrier protein] + H+ + NADPH <=> (R)-3-Hydroxytetradecanoyl-[acyl-carrier protein] + NADP+ in the cytosol. 3-oxoacyl-[acyl-carrier-protein] reductase (n-C14:0) (EC 1.1.1.100, 2.3.1.-, 2.3.1.85), encoded by 742741.3.peg.1871 or 742741.3.peg.2206 or 742741.3.peg.224 or (742741.3.peg.2452 and 742741.3.peg.640) or 742741.3.peg.4539.
- (R)-3-Hydroxytetradecanoyl-[acyl-carrier protein] => H2O + trans-Tetradec-2-enoyl-[acyl-carrier protein] in the cytosol. 3-hydroxyacyl-[acyl-carrier-protein] dehydratase (n-C14:0) (EC 2.3.1.-, 2.3.1.85, 2.3.1.86), encoded by 742741.3.peg.643.
- 10-methyl-undecanoyl-ACP + H+ + Malonyl-[acyl-carrier protein] => 12-methyl-3-oxo-tridecanoyl-ACP + acyl carrier protein + CO2 in the cytosol. 10-methyl-undecanoyl-ACPmalonyl-[acyl-carrier-protein] C-acyltransferase (decarboxylating), encoded by 742741.3.peg.636 and 742741.3.peg.641.
- 12-methyl-3-oxo-tridecanoyl-ACP + H+ + NADPH <=> 12-methyl-3-hydroxy-tridecanoyl-ACP + NADP+ in the cytosol. 12-methyl-3-oxo-tridecanoyl-ACPNADP+ oxidoreductase, encoded by 742741.3.peg.1871 or 742741.3.peg.2206 or 742741.3.peg.224 or (742741.3.peg.2452 and 742741.3.peg.640) or 742741.3.peg.4539.
- 12-methyl-3-hydroxy-tridecanoyl-ACP => 12-methyl-trans-tridec-2-enoyl-ACP + H2O in the cytosol. 12-methyl-3-hydroxy-tridecanoyl-ACP hydro-lyase, encoded by 742741.3.peg.643.
- 10-methyl-dodecanoyl-ACP + H+ + Malonyl-[acyl-carrier protein] => 12-methyl-3-oxo-tetra-decanoyl-ACP + acyl carrier protein + CO2 in the cytosol. 10-methyl-dodecanoyl-ACPmalonyl-[acyl-carrier-protein] C-acyltransferase (decarboxylating), encoded by 742741.3.peg.636 and 742741.3.peg.641.
- 12-methyl-3-oxo-tetra-decanoyl-ACP + H+ + NADPH <=> 12-methyl-3-hydroxy-tetra-decanoyl-ACP + NADP+ in the cytosol. 12-methyl-3-oxo-tetra-decanoyl-ACPNADP+ oxidoreductase, encoded by 742741.3.peg.1871 or 742741.3.peg.2206 or 742741.3.peg.224 or (742741.3.peg.2452 and 742741.3.peg.640) or 742741.3.peg.4539.
- 12-methyl-3-hydroxy-tetra-decanoyl-ACP => 12-methyl-trans-tetra-dec-2-enoyl-ACP + H2O in the cytosol. 12-methyl-3-hydroxy-tetra-decanoyl-ACP hydro-lyase, encoded by 742741.3.peg.643.
- 11-methyl-dodecanoyl-ACP + H+ + Malonyl-[acyl-carrier protein] => 13-methyl-3-oxo-tetra-decanoyl-ACP + acyl carrier protein + CO2 in the cytosol. 11-methyl-dodecanoyl-ACPmalonyl-[acyl-carrier-protein] C-acyltransferase (decarboxylating), encoded by 742741.3.peg.636 and 742741.3.peg.641.
- 13-methyl-3-oxo-tetra-decanoyl-ACP + H+ + NADPH <=> 13-methyl-3-hydroxy-tetra-decanoyl-ACP + NADP+ in the cytosol. 13-methyl-3-oxo-tetra-decanoyl-ACPNADP+ oxidoreductase, encoded by 742741.3.peg.1871 or 742741.3.peg.2206 or 742741.3.peg.224 or (742741.3.peg.2452 and 742741.3.peg.640) or 742741.3.peg.4539.
- 13-methyl-3-hydroxy-tetra-decanoyl-ACP => 13-methyl-trans-tetra-dec-2-enoyl-ACP + H2O in the cytosol. 13-methyl-3-hydroxy-tetra-decanoyl-ACP hydro-lyase, encoded by 742741.3.peg.643.
- Decanoyl-ACP (n-C10:0ACP) + H+ + Malonyl-[acyl-carrier protein] => 3-Oxododecanoyl-[acyl-carrier protein] + acyl carrier protein + CO2 in the cytosol. 3-oxoacyl-[acyl-carrier-protein] synthase (n-C12:0) (EC 2.3.1.86), encoded by 742741.3.peg.636 and 742741.3.peg.641.
- 3-Oxododecanoyl-[acyl-carrier protein] + H+ + NADPH <=> (R)-3-Hydroxydodecanoyl-[acyl-carrier protein] + NADP+ in the cytosol. 3-oxoacyl-[acyl-carrier-protein] reductase (n-C12:0) (EC 1.1.1.100, 2.3.1.-, 2.3.1.85), encoded by 742741.3.peg.1871 or 742741.3.peg.2206 or 742741.3.peg.224 or (742741.3.peg.2452 and 742741.3.peg.640) or 742741.3.peg.4539.
- (R)-3-Hydroxydodecanoyl-[acyl-carrier protein] => H2O + trans-Dodec-2-enoyl-[acyl-carrier protein] in the cytosol. 3-hydroxyacyl-[acyl-carrier-protein] dehydratase (n-C12:0) (EC 2.3.1.-, 2.3.1.85, 2.3.1.86), encoded by 742741.3.peg.643.
- 12-methyl-tridecanoyl-ACP + H+ + Malonyl-[acyl-carrier protein] => 14-methyl-3-oxo-pentadecanoyl-ACP + acyl carrier protein + CO2 in the cytosol. 12-methyl-tridecanoyl-ACPmalonyl-[acyl-carrier-protein] C-acyltransferase (decarboxylating), encoded by 742741.3.peg.636 and 742741.3.peg.641.
- 14-methyl-3-oxo-pentadecanoyl-ACP + H+ + NADPH <=> 14-methyl-3-hydroxy-pentadecanoyl-ACP + NADP+ in the cytosol. 14-methyl-3-oxo-pentadecanoyl-ACPNADP+ oxidoreductase, encoded by 742741.3.peg.1871 or 742741.3.peg.2206 or 742741.3.peg.224 or (742741.3.peg.2452 and 742741.3.peg.640) or 742741.3.peg.4539.
- 14-methyl-3-hydroxy-pentadecanoyl-ACP => 14-methyl-trans-pentadec-2-enoyl-ACP + H2O in the cytosol. 14-methyl-3-hydroxy-pentadecanoyl-ACP hydro-lyase, encoded by 742741.3.peg.643.
- 12-methyl-tetra-decanoyl-ACP + H+ + Malonyl-[acyl-carrier protein] => 14-methyl-3-oxo-hexa-decanoyl-ACP + acyl carrier protein + CO2 in the cytosol. 12-methyl-tetra-decanoyl-ACPmalonyl-[acyl-carrier-protein] C-acyltransferase (decarboxylating), encoded by 742741.3.peg.636 and 742741.3.peg.641.
- 14-methyl-3-oxo-hexa-decanoyl-ACP + H+ + NADPH <=> 14-methyl-3-hydroxy-hexa-decanoyl-ACP + NADP+ in the cytosol. 14-methyl-3-oxo-hexa-decanoyl-ACPNADP+ oxidoreductase, encoded by 742741.3.peg.1871 or 742741.3.peg.2206 or 742741.3.peg.224 or (742741.3.peg.2452 and 742741.3.peg.640) or 742741.3.peg.4539.
- 14-methyl-3-hydroxy-hexa-decanoyl-ACP => 14-methyl-trans-hexa-dec-2-enoyl-ACP + H2O in the cytosol. 14-methyl-3-hydroxy-hexa-decanoyl-ACP hydro-lyase, encoded by 742741.3.peg.643.
- 13-methyl-tetra-decanoyl-ACP + H+ + Malonyl-[acyl-carrier protein] => 15-methyl-3-oxo-hexa-decanoyl-ACP + acyl carrier protein + CO2 in the cytosol. 13-methyl-tetra-decanoyl-ACPmalonyl-[acyl-carrier-protein] C-acyltransferase (decarboxylating), encoded by 742741.3.peg.636 and 742741.3.peg.641.
- 15-methyl-3-oxo-hexa-decanoyl-ACP + H+ + NADPH <=> 15-methyl-3-hydroxy-hexa-decanoyl-ACP + NADP+ in the cytosol. 15-methyl-3-oxo-hexa-decanoyl-ACPNADP+ oxidoreductase, encoded by 742741.3.peg.1871 or 742741.3.peg.2206 or 742741.3.peg.224 or (742741.3.peg.2452 and 742741.3.peg.640) or 742741.3.peg.4539.
- 15-methyl-3-hydroxy-hexa-decanoyl-ACP => 15-methyl-trans-hexa-dec-2-enoyl-ACP + H2O in the cytosol. 15-methyl-3-hydroxy-hexa-decanoyl-ACP hydro-lyase, encoded by 742741.3.peg.643.
- H+ + Malonyl-[acyl-carrier protein] + Myristoyl-ACP (n-C14:0ACP) => 3-Oxohexadecanoyl-[acyl-carrier protein] + acyl carrier protein + CO2 in the cytosol. 3-oxoacyl-[acyl-carrier-protein] synthase (n-C16:0) (EC 2.3.1.86), encoded by 742741.3.peg.636 and 742741.3.peg.641.
- 3-Oxohexadecanoyl-[acyl-carrier protein] + H+ + NADPH <=> R-3-hydroxypalmitoyl-[acyl-carrier protein] + NADP+ in the cytosol. 3-oxoacyl-[acyl-carrier-protein] reductase (n-C16:0) (EC 1.1.1.100, 2.3.1.-, 2.3.1.85), encoded by 742741.3.peg.1871 or 742741.3.peg.2206 or 742741.3.peg.224 or (742741.3.peg.2452 and 742741.3.peg.640) or 742741.3.peg.4539.
- R-3-hydroxypalmitoyl-[acyl-carrier protein] => H2O + trans-Hexadec-2-enoyl-[acyl-carrier protein] in the cytosol. 3-hydroxyacyl-[acyl-carrier-protein] dehydratase (n-C16:0) (EC 2.3.1.-, 2.3.1.85, 2.3.1.86), encoded by 742741.3.peg.643.
- H+ + Malonyl-[acyl-carrier protein] + Palmitoyl-ACP (n-C16:0ACP) => 3-Oxooctadecanoyl-[acyl-carrier protein] + acyl carrier protein + CO2 in the cytosol. 3-oxoacyl-[acyl-carrier-protein] synthase (n-C18:0) (EC 2.3.1.41), encoded by 742741.3.peg.636 and 742741.3.peg.641.
- 3-Oxooctadecanoyl-[acyl-carrier protein] + H+ + NADPH <=> (R)-3-Hydroxyoctadecanoyl-[acyl-carrier protein] + NADP+ in the cytosol. 3-oxoacyl-[acyl-carrier-protein] reductase (n-C18:0) (EC 1.1.1.100), encoded by 742741.3.peg.1871 or 742741.3.peg.2206 or 742741.3.peg.224 or (742741.3.peg.2452 and 742741.3.peg.640) or 742741.3.peg.4539.
- (R)-3-Hydroxyoctadecanoyl-[acyl-carrier protein] => H2O + trans-octadec-2-enoyl-[acyl-carrier protein] in the cytosol. 3-hydroxyacyl-[acyl-carrier-protein] dehydratase (n-C18:0) (EC 2.3.1.-, 4.2.1.-, 4.2.1.61), encoded by 742741.3.peg.643.
- 2-methylpropionyl-ACP,isobutyryl-ACP + H+ + Malonyl-[acyl-carrier protein] => 4-methyl-3-oxo-pentanoyl-ACP + acyl carrier protein + CO2 in the cytosol. 2-methylpropionyl-ACPmalonyl-[acyl-carrier-protein] C-acyltransferase (decarboxylating), encoded by 742741.3.peg.636 and 742741.3.peg.641.
- 4-methyl-3-oxo-pentanoyl-ACP + H+ + NADPH <=> 4-methyl-3-hydroxy-pentanoyl-ACP + NADP+ in the cytosol. 4-methyl-3-oxo-pentanoyl-ACPNADP+ oxidoreductase, encoded by 742741.3.peg.1871 or 742741.3.peg.2206 or 742741.3.peg.224 or (742741.3.peg.2452 and 742741.3.peg.640) or 742741.3.peg.4539.
- 4-methyl-3-hydroxy-pentanoyl-ACP => 4-methyl-trans-pent-2-enoyl-ACP + H2O in the cytosol. 4-methyl-3-hydroxy-pentanoyl-ACP hydro-lyase, encoded by 742741.3.peg.643.
- 3-methylbutanoyl-ACP,isovaleryl-ACP + H+ + Malonyl-[acyl-carrier protein] => 5-methyl-3-oxo-hexanoyl-ACP + acyl carrier protein + CO2 in the cytosol. 3-methylbutanoyl-ACPmalonyl-[acyl-carrier-protein] C-acyltransferase (decarboxylating), encoded by 742741.3.peg.636 and 742741.3.peg.641.
- 5-methyl-3-oxo-hexanoyl-ACP + H+ + NADPH <=> 5-methyl-3-hydroxy-hexanoyl-ACP + NADP+ in the cytosol. 5-methyl-3-oxo-hexanoyl-ACPNADP+ oxidoreductase, encoded by 742741.3.peg.1871 or 742741.3.peg.2206 or 742741.3.peg.224 or (742741.3.peg.2452 and 742741.3.peg.640) or 742741.3.peg.4539.
- 5-methyl-3-hydroxy-hexanoyl-ACP => 5-methyl-trans-hex-2-enoyl-ACP + H2O in the cytosol. 5-methyl-3-hydroxy-hexanoyl-ACP hydro-lyase, encoded by 742741.3.peg.643.
- 2-methylbutanoyl-ACP,2-methylbutyryl-ACP + H+ + Malonyl-[acyl-carrier protein] => 4-methyl-3-oxo-hexanoyl-ACP + acyl carrier protein + CO2 in the cytosol. 4-methyl-3-oxo-hexanoyl-ACPmalonyl-[acyl-carrier-protein] C-acyltransferase (decarboxylating), encoded by 742741.3.peg.636 and 742741.3.peg.641.
- 4-methyl-3-oxo-hexanoyl-ACP + H+ + NADPH <=> 4-methyl-3-hydroxy-hexanoyl-ACP + NADP+ in the cytosol. 4-methyl-3-oxo-hexanoyl-ACPNADP+ oxidoreductase, encoded by 742741.3.peg.1871 or 742741.3.peg.2206 or 742741.3.peg.224 or (742741.3.peg.2452 and 742741.3.peg.640) or 742741.3.peg.4539.
- 4-methyl-3-hydroxy-hexanoyl-ACP => 4-methyl-trans-hex-2-enoyl-ACP + H2O in the cytosol. 4-methyl-3-hydroxy-hexanoyl-ACP hydro-lyase, encoded by 742741.3.peg.643.
- 4-methyl-pentanoyl-ACP + H+ + Malonyl-[acyl-carrier protein] => 6-methyl-3-oxo-heptanoyl-ACP + acyl carrier protein + CO2 in the cytosol. 4-methyl-pentanoyl-ACPmalonyl-[acyl-carrier-protein] C-acyltransferase (decarboxylating), encoded by 742741.3.peg.636 and 742741.3.peg.641.
- 6-methyl-3-oxo-heptanoyl-ACP + H+ + NADPH <=> 6-methyl-3-hydroxy-heptanoyl-ACP + NADP+ in the cytosol. 6-methyl-3-oxo-heptanoyl-ACPNADP+ oxidoreductase, encoded by 742741.3.peg.1871 or 742741.3.peg.2206 or 742741.3.peg.224 or (742741.3.peg.2452 and 742741.3.peg.640) or 742741.3.peg.4539.
- 6-methyl-3-hydroxy-heptanoyl-ACP => 6-methyl-trans-hept-2-enoyl-ACP + H2O in the cytosol. 6-methyl-3-hydroxy-heptanoyl-ACP hydro-lyase, encoded by 742741.3.peg.643.
- 4-methyl-hexanoyl-ACP + H+ + Malonyl-[acyl-carrier protein] => 6-methyl-3-oxo-octanoyl-ACP + acyl carrier protein + CO2 in the cytosol. 4-methyl-hexanoyl-ACPmalonyl-[acyl-carrier-protein] C-acyltransferase (decarboxylating), encoded by 742741.3.peg.636 and 742741.3.peg.641.
- 6-methyl-3-oxo-octanoyl-ACP + H+ + NADPH <=> 6-methyl-3-hydroxy-octanoyl-ACP + NADP+ in the cytosol. 6-methyl-3-oxo-octanoyl-ACPNADP+ oxidoreductase, encoded by 742741.3.peg.1871 or 742741.3.peg.2206 or 742741.3.peg.224 or (742741.3.peg.2452 and 742741.3.peg.640) or 742741.3.peg.4539.
- 6-methyl-3-hydroxy-octanoyl-ACP => 6-methyl-trans-oct-2-enoyl-ACP + H2O in the cytosol. 6-methyl-3-hydroxy-octanoyl-ACP hydro-lyase, encoded by 742741.3.peg.643.
- 5-methyl-hexanoyl-ACP + H+ + Malonyl-[acyl-carrier protein] => 7-methyl-3-oxo-octanoyl-ACP + acyl carrier protein + CO2 in the cytosol. 5-methyl-hexanoyl-ACPmalonyl-[acyl-carrier-protein] C-acyltransferase (decarboxylating), encoded by 742741.3.peg.636 and 742741.3.peg.641.
- 7-methyl-3-oxo-octanoyl-ACP + H+ + NADPH <=> 7-methyl-3-hydroxy-octanoyl-ACP + NADP+ in the cytosol. 7-methyl-3-oxo-octanoyl-ACPNADP+ oxidoreductase, encoded by 742741.3.peg.1871 or 742741.3.peg.2206 or 742741.3.peg.224 or (742741.3.peg.2452 and 742741.3.peg.640) or 742741.3.peg.4539.
- 7-methyl-3-hydroxy-octanoyl-ACP => 7-methyl-trans-oct-2-enoyl-ACP + H2O in the cytosol. 7-methyl-3-hydroxy-octanoyl-ACP hydro-lyase, encoded by 742741.3.peg.643.
- Butyryl-ACP (n-C4:0ACP) + H+ + Malonyl-[acyl-carrier protein] => 3-Oxohexanoyl-[acyl-carrier protein] + acyl carrier protein + CO2 in the cytosol. 3-oxoacyl-[acyl-carrier-protein] synthase (n-C6:0) (EC 2.3.1.86), encoded by 742741.3.peg.636 and 742741.3.peg.641.
- 3-Oxohexanoyl-[acyl-carrier protein] + H+ + NADPH <=> (R)-3-Hydroxyhexanoyl-[acyl-carrier protein] + NADP+ in the cytosol. 3-oxoacyl-[acyl-carrier-protein] reductase (n-C6:0) (EC 1.1.1.100, 2.3.1.-, 2.3.1.85), encoded by 742741.3.peg.1871 or 742741.3.peg.2206 or 742741.3.peg.224 or (742741.3.peg.2452 and 742741.3.peg.640) or 742741.3.peg.4539.
- (R)-3-Hydroxyhexanoyl-[acyl-carrier protein] => H2O + trans-Hex-2-enoyl-[acyl-carrier protein] in the cytosol. 3-hydroxyacyl-[acyl-carrier-protein] dehydratase (n-C6:0) (EC 2.3.1.-, 2.3.1.85, 2.3.1.86), encoded by 742741.3.peg.643.
- 6-methyl-heptanoyl-ACP + H+ + Malonyl-[acyl-carrier protein] => 8-methyl-3-oxo-nonanoyl-ACP + acyl carrier protein + CO2 in the cytosol. 6-methyl-heptanoyl-ACPmalonyl-[acyl-carrier-protein] C-acyltransferase (decarboxylating), encoded by 742741.3.peg.636 and 742741.3.peg.641.
- 8-methyl-3-oxo-nonanoyl-ACP + H+ + NADPH <=> 8-methyl-3-hydroxy-nonanoyl-ACP + NADP+ in the cytosol. 8-methyl-3-oxo-nonanoyl-ACPNADP+ oxidoreductase, encoded by 742741.3.peg.1871 or 742741.3.peg.2206 or 742741.3.peg.224 or (742741.3.peg.2452 and 742741.3.peg.640) or 742741.3.peg.4539.
- 8-methyl-3-hydroxy-nonanoyl-ACP => 8-methyl-trans-non-2-enoyl-ACP + H2O in the cytosol. 8-methyl-3-hydroxy-nonanoyl-ACP hydro-lyase, encoded by 742741.3.peg.643.
- 6-methyl-octanoyl-ACP + H+ + Malonyl-[acyl-carrier protein] => 8-methyl-3-oxo-decanoyl-ACP + acyl carrier protein + CO2 in the cytosol. 6-methyl-octanoyl-ACPmalonyl-[acyl-carrier-protein] C-acyltransferase (decarboxylating), encoded by 742741.3.peg.636 and 742741.3.peg.641.
- 8-methyl-3-oxo-decanoyl-ACP + H+ + NADPH <=> 8-methyl-3-hydroxy-decanoyl-ACP + NADP+ in the cytosol. 8-methyl-3-oxo-decanoyl-ACPNADP+ oxidoreductase, encoded by 742741.3.peg.1871 or 742741.3.peg.2206 or 742741.3.peg.224 or (742741.3.peg.2452 and 742741.3.peg.640) or 742741.3.peg.4539.
- 8-methyl-3-hydroxy-decanoyl-ACP => 8-methyl-trans-dec-2-enoyl-ACP + H2O in the cytosol. 8-methyl-3-hydroxy-decanoyl-ACP hydro-lyase, encoded by 742741.3.peg.643.
- 7-methyl-octanoyl-ACP + H+ + Malonyl-[acyl-carrier protein] => 9-methyl-3-oxo-decanoyl-ACP + acyl carrier protein + CO2 in the cytosol. 7-methyl-octanoyl-ACPmalonyl-[acyl-carrier-protein] C-acyltransferase (decarboxylating), encoded by 742741.3.peg.636 and 742741.3.peg.641.
- 9-methyl-3-oxo-decanoyl-ACP + H+ + NADPH <=> 9-methyl-3-hydroxy-decanoyl-ACP + NADP+ in the cytosol. 9-methyl-3-oxo-decanoyl-ACPNADP+ oxidoreductase, encoded by 742741.3.peg.1871 or 742741.3.peg.2206 or 742741.3.peg.224 or (742741.3.peg.2452 and 742741.3.peg.640) or 742741.3.peg.4539.
- 9-methyl-3-hydroxy-decanoyl-ACP => 9-methyl-trans-dec-2-enoyl-ACP + H2O in the cytosol. 9-methyl-3-hydroxy-decanoyl-ACP hydro-lyase, encoded by 742741.3.peg.643.
- H+ + Hexanoyl-ACP (n-C6:0ACP) + Malonyl-[acyl-carrier protein] => 3-Oxooctanoyl-[acyl-carrier protein] + acyl carrier protein + CO2 in the cytosol. 3-oxoacyl-[acyl-carrier-protein] synthase (n-C8:0) (EC 2.3.1.86), encoded by 742741.3.peg.636 and 742741.3.peg.641.
- 3-Oxooctanoyl-[acyl-carrier protein] + H+ + NADPH <=> (R)-3-Hydroxyoctanoyl-[acyl-carrier protein] + NADP+ in the cytosol. 3-oxoacyl-[acyl-carrier-protein] reductase (n-C8:0) (EC 1.1.1.100, 2.3.1.-, 2.3.1.85), encoded by 742741.3.peg.1871 or 742741.3.peg.2206 or 742741.3.peg.224 or (742741.3.peg.2452 and 742741.3.peg.640) or 742741.3.peg.4539.
- (R)-3-Hydroxyoctanoyl-[acyl-carrier protein] => H2O + trans-Oct-2-enoyl-[acyl-carrier protein] in the cytosol. 3-hydroxyacyl-[acyl-carrier-protein] dehydratase (n-C8:0) (EC 2.3.1.-, 2.3.1.85, 2.3.1.86), encoded by 742741.3.peg.643.
- 8-methyl-decanoyl-ACP + H+ + Malonyl-[acyl-carrier protein] => 10-methyl-3-oxo-dodecanoyl-ACP + acyl carrier protein + CO2 in the cytosol. 8-methyl-decanoyl-ACPmalonyl-[acyl-carrier-protein] C-acyltransferase (decarboxylating), encoded by 742741.3.peg.636 and 742741.3.peg.641.
- 10-methyl-3-oxo-dodecanoyl-ACP + H+ + NADPH <=> 10-methyl-3-hydroxy-dodecanoyl-ACP + NADP+ in the cytosol. 10-methyl-3-oxo-dodecanoyl-ACPNADP+ oxidoreductase, encoded by 742741.3.peg.1871 or 742741.3.peg.2206 or 742741.3.peg.224 or (742741.3.peg.2452 and 742741.3.peg.640) or 742741.3.peg.4539.
- 10-methyl-3-hydroxy-dodecanoyl-ACP => 10-methyl-trans-dodec-2-enoyl-ACP + H2O in the cytosol. 10-methyl-3-hydroxy-dodecanoyl-ACP hydro-lyase, encoded by 742741.3.peg.643.
- 8-methyl-nonanoyl-ACP + H+ + Malonyl-[acyl-carrier protein] => 10-methyl-3-oxo-undecanoyl-ACP + acyl carrier protein + CO2 in the cytosol. 8-methyl-nonanoyl-ACPmalonyl-[acyl-carrier-protein] C-acyltransferase (decarboxylating), encoded by 742741.3.peg.636 and 742741.3.peg.641.
- 10-methyl-3-oxo-undecanoyl-ACP + H+ + NADPH <=> 10-methyl-3-hydroxy-undecanoyl-ACP + NADP+ in the cytosol. 10-methyl-3-oxo-undecanoyl-ACPNADP+ oxidoreductase, encoded by 742741.3.peg.1871 or 742741.3.peg.2206 or 742741.3.peg.224 or (742741.3.peg.2452 and 742741.3.peg.640) or 742741.3.peg.4539.
- 10-methyl-3-hydroxy-undecanoyl-ACP => 10-methyl-trans-undec-2-enoyl-ACP + H2O in the cytosol. 10-methyl-3-hydroxy-undecanoyl-ACP hydro-lyase, encoded by 742741.3.peg.643.
- 9-methyl-decanoyl-ACP + H+ + Malonyl-[acyl-carrier protein] => 11-methyl-3-oxo-dodecanoyl-ACP + acyl carrier protein + CO2 in the cytosol. 9-methyl-decanoyl-ACPmalonyl-[acyl-carrier-protein] C-acyltransferase (decarboxylating), encoded by 742741.3.peg.636 and 742741.3.peg.641.
- 11-methyl-3-oxo-dodecanoyl-ACP + H+ + NADPH <=> 11-methyl-3-hydroxy-dodecanoyl-ACP + NADP+ in the cytosol. 11-methyl-3-oxo-dodecanoyl-ACPNADP+ oxidoreductase, encoded by 742741.3.peg.1871 or 742741.3.peg.2206 or 742741.3.peg.224 or (742741.3.peg.2452 and 742741.3.peg.640) or 742741.3.peg.4539.
- 11-methyl-3-hydroxy-dodecanoyl-ACP => 11-methyl-trans-dodec-2-enoyl-ACP + H2O in the cytosol. 11-methyl-3-hydroxy-dodecanoyl-ACP hydro-lyase, encoded by 742741.3.peg.643.
- 2-Methylprop-2-enoyl-CoA + H2O => (S)-3-Hydroxyisobutyryl-CoA in the cytosol. 3-hydroxyacyl-CoA dehydratase (3-hydroxyisobutyryl-CoA) (EC 4.2.1.17), encoded by 742741.3.peg.430 or 742741.3.peg.4443 or 742741.3.peg.4615 or 742741.3.peg.970.
- (R)-3-hydroxybutanoyl-CoA(4-) <=> crotonoyl-CoA(4-) + H2O in the cytosol. 3-hydroxyacyl-CoA ((R)-3-hydroxybutanoyl-CoA), encoded by 742741.3.peg.3301 or 742741.3.peg.3309.
- (S)-3-hydroxybutanoyl-CoA(4-) <=> crotonoyl-CoA(4-) + H2O in the cytosol. 3-hydroxyacyl-CoA dehydratase (3-hydroxybutanoyl-CoA) (EC 4.2.1.150, 4.2.1.17, 4.2.1.55), encoded by 742741.3.peg.430 or 742741.3.peg.4443 or 742741.3.peg.4615 or 742741.3.peg.970.
- 2-methylcrotonoyl-CoA(4-) + H2O <=> (2S,3S)-3-hydroxy-2-methylbutanoyl-CoA(4-) in the cytosol. 2-Methylprop-2-enoyl-CoA (2-Methylbut-2-enoyl-CoA), encoded by 742741.3.peg.430 or 742741.3.peg.4443 or 742741.3.peg.4615 or 742741.3.peg.970.
- (2S,3S)-3-hydroxy-2-methylbutanoyl-CoA(4-) + NAD+ <=> 2-methylacetoacetyl-CoA(4-) + H+ + NADH in the cytosol. 3-hydroxyacyl-CoA dehydrogenase (2-Methylacetoacetyl-CoA) (EC 1.1.1.178, 1.1.1.35), encoded by 742741.3.peg.3300 or 742741.3.peg.972.
- ATP + CoA + tetradecanoate (n-C14:0) <=> AMP + Diphosphate + Tetradecanoyl-CoA (n-C14:0CoA) in the cytosol. fatty-acid--CoA ligase (tetradecanoate), encoded by 742741.3.peg.2209.
- ATP + CoA + Hexadecanoate (n-C16:0) <=> AMP + Palmitoyl-CoA (n-C16:0CoA) + Diphosphate in the cytosol. fatty-acid--CoA ligase (hexadecanoate) (EC 6.2.1.3), encoded by 742741.3.peg.2209.
- ATP + CoA + Hexadecenoate (n-C16:1) <=> AMP + Hexadecenoyl-CoA (n-C16:1CoA) + Diphosphate in the cytosol. Fatty-Acid- Coenzyme A Ligase (Hexadecenoate), encoded by 742741.3.peg.2209.
- ATP + CoA + octadecanoate (n-C18:0) <=> AMP + Diphosphate + Stearoyl-CoA (n-C18:0CoA) in the cytosol. fatty-acid--CoA ligase (octadecanoate) (EC 6.2.1.3), encoded by 742741.3.peg.2209.
- ATP + CoA + octadecenoate (n-C18:1) <=> AMP + Octadecenoyl-CoA (n-C18:1CoA) + Diphosphate in the cytosol. fatty-acid--CoA ligase (octadecenoate), encoded by 742741.3.peg.2209.
- ATP + CoA + Fatty acid (Anteiso-C15:0) <=> fa4coa,Anteiso-C15:0 CoA Anteisopentadecanoyl-CoA + AMP + Diphosphate in the cytosol. fatty-acid--CoA ligase (ANTEISO15), encoded by 742741.3.peg.2209.
- ATP + CoA + Fatty acid (Anteiso-C17:0) <=> fa12coa,Anteiso-C17:0 CoA Anteisoheptadecanoyl-CoA + AMP + Diphosphate in the cytosol. fatty-acid--CoA ligase (ANTEISO17), encoded by 742741.3.peg.2209.
- ATP + CoA + Fatty acid (Iso-C14:0) <=> AMP + fa1coa,Iso-C14:0 CoA Isotetradecanoyl-CoA + Diphosphate in the cytosol. fatty-acid--CoA ligase (ISO14), encoded by 742741.3.peg.2209.
- ATP + CoA + Fatty acid (Iso-C15:0) <=> AMP + fa3coa,Iso-C15:0 CoA Isopentadecanoyl-CoA + Diphosphate in the cytosol. fatty-acid--CoA ligase (ISO15), encoded by 742741.3.peg.2209.
- ATP + CoA + Fatty acid (iso-C16:0) <=> AMP + fa6coa,Iso-C16:0 CoA Isohexadecanoyl-CoA + Diphosphate in the cytosol. fatty-acid--CoA ligase (ISO16), encoded by 742741.3.peg.2209.
- ATP + CoA + Fatty acid (Iso-C17:0) <=> AMP + fa11coa, Iso-C17:0 CoA Isoheptadecanoyl-CoA + Diphosphate in the cytosol. fatty-acid--CoA ligase (ISO17), encoded by 742741.3.peg.2209.
- Acetoacetyl-CoA + H+ + NADH <=> (S)-3-hydroxybutanoyl-CoA(4-) + NAD+ in the cytosol. 3-hydroxyacyl-CoA dehydrogenase (acetoacetyl-CoA) (EC 1.1.1.35), encoded by 742741.3.peg.3300 or 742741.3.peg.972.
- 3-Oxohexanoyl-CoA + H+ + NADH <=> (S)-3-Hydroxyhexanoyl-CoA + NAD+ in the cytosol. 3-hydroxyacyl-CoA dehydrogenase (3-oxohexanoyl-CoA) (EC 1.1.1.211, 1.1.1.35), encoded by 742741.3.peg.3300 or 742741.3.peg.972.
- (S)-3-Hydroxyhexanoyl-CoA <=> H2O + trans-Hex-2-enoyl-CoA in the cytosol. 3-hydroxyacyl-CoA dehydratase (3-hydroxyhexanoyl-CoA) (EC 4.2.1.17, 4.2.1.74), encoded by 742741.3.peg.430 or 742741.3.peg.4443 or 742741.3.peg.4615 or 742741.3.peg.970.
- 3-Oxooctanoyl-CoA + H+ + NADH <=> (S)-3-Hydroxyoctanoyl-CoA + NAD+ in the cytosol. 3-hydroxyacyl-CoA dehydrogenase (3-oxooctanoyl-CoA) (EC 1.1.1.211, 1.1.1.35), encoded by 742741.3.peg.3300 or 742741.3.peg.972.
- (S)-3-Hydroxyoctanoyl-CoA <=> H2O + trans-Oct-2-enoyl-CoA in the cytosol. 3-hydroxyacyl-CoA dehydratase (3-hydroxyoctanoyl-CoA) (EC 4.2.1.17, 4.2.1.74), encoded by 742741.3.peg.430 or 742741.3.peg.4443 or 742741.3.peg.4615 or 742741.3.peg.970.
- 3-Oxodecanoyl-CoA + H+ + NADH <=> (S)-3-Hydroxydecanoyl-CoA + NAD+ in the cytosol. 3-hydroxyacyl-CoA dehydrogenase (3-oxodecanoyl-CoA) (EC 1.1.1.211, 1.1.1.35), encoded by 742741.3.peg.3300 or 742741.3.peg.972.
- (S)-3-Hydroxydecanoyl-CoA <=> trans-Dec-2-enoyl-CoA + H2O in the cytosol. 3-hydroxyacyl-CoA dehydratase (3-hydroxydecanoyl-CoA) (EC 4.2.1.17, 4.2.1.74), encoded by 742741.3.peg.430 or 742741.3.peg.4443 or 742741.3.peg.4615 or 742741.3.peg.970.
- 3-Oxododecanoyl-CoA + H+ + NADH <=> (S)-3-Hydroxydodecanoyl-CoA + NAD+ in the cytosol. 3-hydroxyacyl-CoA dehydrogenase (3-oxododecanoyl-CoA) (EC 1.1.1.211, 1.1.1.35), encoded by 742741.3.peg.3300 or 742741.3.peg.972.
- (S)-3-Hydroxydodecanoyl-CoA <=> trans-Dodec-2-enoyl-CoA + H2O in the cytosol. 3-hydroxyacyl-CoA dehydratase (3-hydroxydodecanoyl-CoA) (EC 4.2.1.17, 4.2.1.74), encoded by 742741.3.peg.430 or 742741.3.peg.4443 or 742741.3.peg.4615 or 742741.3.peg.970.
- 3-Oxotetradecanoyl-CoA + H+ + NADH <=> (S)-3-Hydroxytetradecanoyl-CoA + NAD+ in the cytosol. 3-hydroxyacyl-CoA dehydrogenase (3-oxotetradecanoyl-CoA) (EC 1.1.1.211, 1.1.1.35), encoded by 742741.3.peg.3300 or 742741.3.peg.972.
- (S)-3-Hydroxytetradecanoyl-CoA <=> H2O + trans-Tetradec-2-enoyl-CoA in the cytosol. 3-hydroxyacyl-CoA dehydratase (3-hydroxytetradecanoyl-CoA) (EC 4.2.1.17, 4.2.1.74), encoded by 742741.3.peg.430 or 742741.3.peg.4443 or 742741.3.peg.4615 or 742741.3.peg.970.
- 3-oxopalmitoyl-CoA(4-) + H+ + NADH <=> (S)-3-Hydroxyhexadecanoyl-CoA + NAD+ in the cytosol. 3-hydroxyacyl-CoA dehydrogenase (3-oxohexadecanoyl-CoA) (EC 1.1.1.211, 1.1.1.35), encoded by 742741.3.peg.3300 or 742741.3.peg.972.
- (S)-3-Hydroxyhexadecanoyl-CoA <=> H2O + trans-Hexadec-2-enoyl-CoA in the cytosol. 3-hydroxyacyl-CoA dehydratase (3-hydroxyhexadecanoyl-CoA) (EC 4.2.1.17, 4.2.1.74), encoded by 742741.3.peg.430 or 742741.3.peg.4443 or 742741.3.peg.4615 or 742741.3.peg.970.
- (3S)-3-Hydroxyadipyl-CoA + NAD+ => H+ + NADH + 3-Oxoadipyl-CoA in the cytosol. 3-hydroxyadipyl-CoA dehydrogenase (NADH) (EC 1.1.1.157, 1.1.1.35), encoded by 742741.3.peg.3300 or 742741.3.peg.972.
- Acetyl-ACP + H+ + Malonyl-[acyl-carrier protein] => acyl carrier protein + Acetoacetyl-ACP + CO2 in the cytosol. beta-ketoacyl-ACP synthase (EC 2.3.1.-, 2.3.1.179, 2.3.1.180), encoded by 742741.3.peg.636 and 742741.3.peg.641.
- Acetoacetyl-ACP + H+ + NADPH <=> (3R)-3-Hydroxyacyl-[acyl-carrier protein] + NADP+ in the cytosol. 3-oxoacyl-[acyl-carrier-protein] reductase (n-C4:0) (EC 1.1.1.100), encoded by 742741.3.peg.1871 or 742741.3.peg.2206 or 742741.3.peg.224 or (742741.3.peg.2452 and 742741.3.peg.640) or 742741.3.peg.4539.
- (3R)-3-Hydroxyacyl-[acyl-carrier protein] => But-2-enoyl-[acyl-carrier protein] + H2O in the cytosol. 3-hydroxyacyl-[acyl-carrier-protein] dehydratase (n-C4:0) (EC 4.2.1.58), encoded by 742741.3.peg.643.
- 2 H+ + Malonyl-[acyl-carrier protein] + Myristoyl-ACP (n-C14:0ACP) + NADPH => R-3-hydroxypalmitoyl-[acyl-carrier protein] + acyl carrier protein + CO2 + NADP+ in the cytosol. 3-hydroxy-palmetoyl-ACP synthesis, no gene assigned.